Organism: Halococcus morrhuae DSM 1307
Category: Metabolic
Propagated by homology from PW001802

## Summary
Phospholipids are membrane components in E. coli. The major phospholipids of E. coli are phosphatidylethanolamine, phosphatidylglycerol, and cardiolipin. All phospholipids contain sn-glycerol-3-phosphate esterified with fatty acids at the sn-1 and sn-2 positions. The reaction starts from a glycerone phosphate (dihydroxyacetone phosphate) produced in glycolysis. The glycerone phosphate is transformed into an sn-glycerol 3-phosphate (glycerol 3 phosphate) by NADPH-driven glycerol-3-phosphate dehydrogenase. sn-Glycerol 3-phosphate is transformed to a 1-acyl-sn-glycerol 3-phosphate (lysophosphatidic acid). This can be achieved by an sn-glycerol-3-phosphate acyltransferase that interacts either with a long-chain acyl-CoA or with an acyl-[acp]. The 1-acyl-sn-glycerol 3-phosphate is transformed into a 1,2-diacyl-sn-glycerol 3-phosphate (phosphatidic acid) through a 1-acylglycerol-3-phosphate O-acyltransferase. This compound is then converted into a CPD-diacylglycerol through a CTP phosphatidate cytididyltransferase. CPD-diacylglycerol can be transformed either into an L-1-phosphatidylserine or an L-1-phosphatidylglycerol-phosphate through a phosphatidylserine synthase or a phosphatidylglycerophosphate synthase, respectively. The L-1-phosphatidylserine transforms into L-1-phosphatidylethanolamine through a phosphatidylserine decarboxylase. On the other hand, L-1-phosphatidylglycerol-phosphate gets transformed into an L-1-phosphatidyl-glycerol through a phosphatidylglycerophosphatase. These 2 products combine to produce a cardiolipin and an ethanolamine. The L-1 phosphatidyl-glycerol can also interact with cardiolipin synthase resulting in a glycerol and a cardiolipin.

## Proteins
Transporter; Aldehyde oxidase; Xanthine dehydrogenase; Reductase; CDP-diacylglycerol--serine O-phosphatidyltransferase; Phospholipase; Pyruvate dehydrogenase

## Genes in the diagram
trkA, C448_04896, C448_06975, carS, C448_05583, C448_06593, C448_04664, C448_00937, C448_11626, C448_04674

## Metabolites
acyl-[acp] ; a holo-[acyl-carrier protein]; Carbon dioxide; CDP-DG(14:0/18:0); CL(14:0/18:0/14:0/18:0); Coenzyme A; Cytidine monophosphate; Cytidine triphosphate; Dihydroxyacetone phosphate; Ethanolamine; Glycerol; Glycerol 3-phosphate; Hydrogen Ion; L-Serine; LysoPA(14:0/0:0); Molybdopterin; NADP; NADPH; PA(14:0/18:0); PE(14:0/18:0); PG(14:0/18:0); PGP(14:0/18:0); Phosphate; Potassium; Protein; PS(14:0/18:0); Pyrophosphate; Stearoyl-CoA; Tetradecanoyl-CoA ; Water

Pathway: Phospholipid Biosynthesis CL(14:0/18:0/14:0/18:0) (PW674644)